Tyrosine, Tryptophan, and Phenylalanine Metabolism in an organism or community that the file does not name
Subsystem of iDT1278_n (alexander-alleman/Azotobactervinelandii_metabolicmodel), a genome-scale metabolic model of an organism or community that the file does not name. It holds 21 reactions and 27 genes.
The model file names no subsystems; reactions are grouped by the subsystem or pathway that their identifiers have in BiGG, VMH, KEGG or MetaCyc, so a group may be only a fragment of its pathway.

1. 3-deoxy-D-arabino-heptulosonate 7-phosphate synthetase (DDPA), EC 2.5.1.54
   Phosphoenolpyruvate + D-Erythrose 4-phosphate + H2O => Phosphate + 2-Dehydro-3-deoxy-D-arabino-heptonate 7-phosphate  (cytosol)
   Genes: Avin_23130 or Avin_33210

2. 3-dehydroquinate synthase (DHQS), EC 4.2.3.4
   2-Dehydro-3-deoxy-D-arabino-heptonate 7-phosphate => Phosphate + 3-Dehydroquinate  (cytosol)
   Genes: Avin_45240

3. 3-dehydroquinate dehydratase, irreversible (DHQTi), EC 4.2.1.10
   3-Dehydroquinate => 3-Dehydroshikimate + H2O  (cytosol)
   Genes: Avin_06970 or Avin_38070

4. Shikimate dehydrogenase (SHK3Dr), EC 1.1.1.25, 1.1.1.282
   H+ + 3-Dehydroshikimate + NADPH <=> Shikimate + NADP+  (cytosol)
   Genes: (Avin_20210 or Avin_00230 or Avin_03620) and Avin_38080 and Avin_46700

5. Shikimate kinase (SHKK), EC 2.7.1.71
   Shikimate + ATP => H+ + ADP + Shikimate 5-phosphate  (cytosol)
   Genes: Avin_45250

6. 3-phosphoshikimate 1-carboxyvinyltransferase (PSCVT), EC 2.5.1.19
   Phosphoenolpyruvate + Shikimate 5-phosphate <=> Phosphate + 5-O-(1-Carboxyvinyl)-3-phosphoshikimate  (cytosol)
   Genes: Avin_15850

7. Chorismate synthase (CHORS), EC 4.2.3.5
   5-O-(1-Carboxyvinyl)-3-phosphoshikimate => Phosphate + Chorismate  (cytosol)

8. Anthranilate synthase (ANS), EC 4.1.3.27
   Chorismate + L-Glutamine => H+ + L-Glutamate + Anthranilate + Pyruvate  (cytosol)
   Genes: Avin_46130 and Avin_46640

9. Anthranilate phosphoribosyltransferase (ANPRT), EC 2.4.2.18
   Anthranilate + 5-Phospho-alpha-D-ribose 1-diphosphate => N-(5-Phospho-D-ribosyl)anthranilate + Diphosphate  (cytosol)
   Genes: Avin_46120

10. Phosphoribosylanthranilate isomerase (irreversible) (PRAIi), EC 5.3.1.24
   N-(5-Phospho-D-ribosyl)anthranilate => 1-(2-Carboxyphenylamino)-1-deoxy-D-ribulose 5-phosphate  (cytosol)
   Genes: Avin_34210

11. Indole-3-glycerol-phosphate synthase (IGPS), EC 4.1.1.48
   H+ + 1-(2-Carboxyphenylamino)-1-deoxy-D-ribulose 5-phosphate => C'-(3-Indolyl)-glycerol 3-phosphate + H2O + CO2  (cytosol)
   Genes: Avin_46110

12. Tryptophan synthase (indoleglycerol phosphate) (TRPS3), EC 4.1.2.8, 4.2.1.20
   C'-(3-Indolyl)-glycerol 3-phosphate => Glyceraldehyde 3-phosphate + Indole  (cytosol)
   Genes: Avin_02120 and Avin_02130

13. Tryptophan synthase (indole) (TRPS2), EC 4.2.1.122, 4.2.1.20
   L-Serine + Indole => L-Tryptophan + H2O  (cytosol)
   Genes: Avin_02120 and Avin_02130

14. Tryptophan synthase (indoleglycerol phosphate) (TRPS1), EC 4.2.1.20
   L-Serine + C'-(3-Indolyl)-glycerol 3-phosphate => Glyceraldehyde 3-phosphate + L-Tryptophan + H2O  (cytosol)
   Genes: Avin_02120 and Avin_02130

15. Phenylalanine transaminase (PHETA1), EC 2.6.1.1, 2.6.1.5, 2.6.1.57
   2-Oxoglutarate + L-Phenylalanine <=> Phenylpyruvate + L-Glutamate  (cytosol)
   Genes: Avin_21440 or Avin_12940 or Avin_15840 or Avin_20090 or Avin_44880

16. Tyrosine transaminase (TYRTA), EC 2.6.1.1, 2.6.1.5, 2.6.1.57
   2-Oxoglutarate + L-Tyrosine <=> 3-(4-Hydroxyphenyl)pyruvate + L-Glutamate  (cytosol)
   Genes: Avin_21440 or Avin_12940 or Avin_15840 or Avin_20090 or Avin_44880

17. Chorismate mutase (CHORM), EC 5.4.99.5
   Chorismate => Prephenate  (cytosol)
   Genes: Avin_15830

18. Prephenate dehydratase (PPNDH), EC 4.2.1.51, 4.2.1.91
   H+ + Prephenate => Phenylpyruvate + H2O + CO2  (cytosol)
   Genes: Avin_15830

19. Prephenate dehydrogenase (PPND), EC 1.3.1.12
   NAD+ + Prephenate => 3-(4-Hydroxyphenyl)pyruvate + NADH + CO2  (cytosol)
   Genes: Avin_15850

20. Quinate dehydrogenase (QUINDH), EC 1.1.1.24, 1.1.1.282
   NAD+ + Quinate => 2 H+ + 3-Dehydroquinate + NADH  (cytosol)
   Genes: (Avin_20210 or Avin_00230 or Avin_03620) and Avin_38080 and Avin_46700

21. Phospho-L-tyrosine phosphatase (periplasmic) (TYRPpp)
   H2O + Phosphotyrosine => L-Tyrosine + Phosphate  (periplasm)
   Genes: Avin_14670 or Avin_29800

Genes: Avin_02120, Avin_02130, Avin_20210, Avin_00230, Avin_03620, Avin_38080, Avin_46700, Avin_15850, Avin_46130, Avin_46640, Avin_46120, Avin_15830, Avin_46110, Avin_06970, Avin_38070, Avin_23130, Avin_33210, Avin_21440, Avin_12940, Avin_15840, Avin_20090, Avin_44880, Avin_34210, Avin_45250, Avin_45240, Avin_14670, Avin_29800